BiGGr 562_34086: Reactions with no subsystem (part 3 of 5)
Organism: Escherichia coli (genome 562.34086)
580 reactions and 256 genes.

227. Ribonucleoside-triphosphate reductase (GTP) (flavodoxin) (__Ecoli_panGEMs__RNTR2c2)
   2 Flavodoxin reduced + GTP(4-) + 2 hydron => dGTP(4-) + 2 Flavodoxin semi oxidized + H2O  (cytosol)
   Genes: (NAKBLPNE_00964 and NAKBLPNE_02223 and NAKBLPNE_00574 and NAKBLPNE_00575) or (NAKBLPNE_02223 and NAKBLPNE_00574) or (NAKBLPNE_00964 and NAKBLPNE_04961 and NAKBLPNE_00574 and NAKBLPNE_00575) or (NAKBLPNE_04961 and NAKBLPNE_00574)

228. Ribonucleoside-triphosphate reductase (CTP) (flavodoxin) (__Ecoli_panGEMs__RNTR3c2)
   CTP(4-) + 2 Flavodoxin reduced + 2 hydron => dCTP(4-) + 2 Flavodoxin semi oxidized + H2O  (cytosol)
   Genes: (NAKBLPNE_00964 and NAKBLPNE_04961 and NAKBLPNE_00574 and NAKBLPNE_00575) or (NAKBLPNE_00964 and NAKBLPNE_02223 and NAKBLPNE_00574 and NAKBLPNE_00575) or (NAKBLPNE_02223 and NAKBLPNE_00574) or (NAKBLPNE_04961 and NAKBLPNE_00574)

229. Ribonucleoside-triphosphate reductase (UTP) (flavodoxin) (__Ecoli_panGEMs__RNTR4c2)
   2 Flavodoxin reduced + 2 hydron + UTP(4-) => dUTP(4-) + 2 Flavodoxin semi oxidized + H2O  (cytosol)
   Genes: (NAKBLPNE_00964 and NAKBLPNE_04961 and NAKBLPNE_00574 and NAKBLPNE_00575) or (NAKBLPNE_00964 and NAKBLPNE_02223 and NAKBLPNE_00574 and NAKBLPNE_00575) or (NAKBLPNE_04961 and NAKBLPNE_00574) or (NAKBLPNE_02223 and NAKBLPNE_00574)

230. 3-Oxo-glutaryl-[ACP] methyl ester synthase (__Ecoli_panGEMs__OGMEACPS)
   hydron + Malonyl-[acyl-carrier protein] + malonyl-CoA methyl ester(4-) => CO2 + coenzyme A(4-) + 3-Oxo-glutaryl-[acyl-carrier protein] methyl ester  (cytosol)
   Genes: NAKBLPNE_03203

231. 3-Oxo-glutaryl-[ACP] methyl ester reductase (__Ecoli_panGEMs__OGMEACPR)
   hydron + NADPH(4-) + 3-Oxo-glutaryl-[acyl-carrier protein] methyl ester => 3-Hydroxyglutaryl-[acyl-carrier protein] methyl ester + NADP(3-)  (cytosol)
   Genes: NAKBLPNE_03205

232. 3-Oxo-glutaryl-[ACP] methyl ester dehydratase (__Ecoli_panGEMs__OGMEACPD)
   3-Hydroxyglutaryl-[acyl-carrier protein] methyl ester => Enoylglutaryl-[acyl-carrier protein] methyl ester + H2O  (cytosol)
   Genes: NAKBLPNE_00206

233. Enoylglutaryl-[ACP] methyl ester reductase (__Ecoli_panGEMs__EGMEACPR)
   Enoylglutaryl-[acyl-carrier protein] methyl ester + hydron + NADPH(4-) => Glutaryl-[acyl-carrier protein] methyl ester + NADP(3-)  (cytosol)
   Genes: NAKBLPNE_03570

234. 3-Oxo-pimeloyl-[ACP] methyl ester synthase (__Ecoli_panGEMs__OPMEACPS)
   Glutaryl-[acyl-carrier protein] methyl ester + hydron + Malonyl-[acyl-carrier protein] => Acyl carrier protein + CO2 + 3-Oxo-pimeloyl-[acyl-carrier protein] methyl ester  (cytosol)
   Genes: NAKBLPNE_02804

235. 3-Oxo-pimeloyl-[ACP] methyl ester reductase (__Ecoli_panGEMs__OPMEACPR)
   hydron + NADPH(4-) + 3-Oxo-pimeloyl-[acyl-carrier protein] methyl ester => 3-Hydroxypimeloyl-[acyl-carrier protein] methyl ester + NADP(3-)  (cytosol)
   Genes: NAKBLPNE_03205

236. 3-Oxo-pimeloyl-[ACP] methyl ester dehydratase (__Ecoli_panGEMs__OPMEACPD)
   3-Hydroxypimeloyl-[acyl-carrier protein] methyl ester => Enoylpimeloyl-[acyl-carrier protein] methyl ester + H2O  (cytosol)
   Genes: NAKBLPNE_00206

237. Enoylpimeloyl-[ACP] methyl ester reductase (__Ecoli_panGEMs__EPMEACPR)
   Enoylpimeloyl-[acyl-carrier protein] methyl ester + hydron + NADPH(4-) => NADP(3-) + Pimeloyl-[acyl-carrier protein] methyl ester  (cytosol)
   Genes: NAKBLPNE_03570

238. Pimeloyl-[ACP] methyl ester esterase (__Ecoli_panGEMs__PMEACPE)
   H2O + Pimeloyl-[acyl-carrier protein] methyl ester => methanol + Pimeloyl-[acyl-carrier protein]  (cytosol)
   Genes: NAKBLPNE_01629

239. 8-amino-7-oxononanoate synthase (__Ecoli_panGEMs__AOXSr2)
   L-alanine + Pimeloyl-[acyl-carrier protein] => (8S)-8-amino-7-oxononanoic acid zwitterion + Acyl carrier protein + CO2  (cytosol)
   Genes: NAKBLPNE_04854

240. 3-hydroxy-2,4-pentadione 5-phosphate thiolase (__Ecoli_panGEMs__PAI2T)
   coenzyme A(4-) + 3-hydroxy-5-phosphonooxypentane-2,4-dione => acetyl-CoA(4-) + glycerone phosphate(2-)  (cytosol)
   Genes: NAKBLPNE_03838

241. DTDP-4-amino-4,6-dideoxy-D-glucose acetyltransferase (__Ecoli_panGEMs__TDPADGAT)
   acetyl-CoA(4-) + DTDP-4-amino-4,6-dideoxy-D-galactose => coenzyme A(4-) + DTDP-4-acetamido-4,6-dideoxy-D-galactose + hydron  (cytosol)
   Genes: NAKBLPNE_01145

242. DTDP-N-4-acetamido-4,6-dideoxy-D-galactose transferase (__Ecoli_panGEMs__AADDGT)
   DTDP-4-acetamido-4,6-dideoxy-D-galactose + beta-D-ManNAcA-(1->4)-alpha-D-GlcNAc-1-diphospho-ditrans,polycis-undecaprenol(3-) => dTDP(3-) + hydron + alpha-D-FucNAc4-(1->4)-beta-D-ManNAcA-(1->4)-D-GlcNAc-undecaprenyl diphosphate(3-)  (cytosol)
   Genes: NAKBLPNE_01142

243. Acyl-(acyl carrier protein):phosphate acyltransferase (C14:1) (__Ecoli_panGEMs__ACPPAT141)
   hydron + phosphate + Cis-tetradec-7-enoyl-[acyl-carrier protein] (n-C14:1) => Acyl carrier protein + Tetradecanoyl-phosphate (n-C14:1)  (cytosol)
   Genes: NAKBLPNE_03206 and NAKBLPNE_03202

244. Acyl-phosphate:glycerol-3-phosphate acyltransferase (C14:1) (__Ecoli_panGEMs__APG3PAT141)
   sn-glycerol 3-phosphate(2-) + Tetradecanoyl-phosphate (n-C14:1) => 1-tetradec-7-enoyl-sn-glycerol 3-phosphate + hydron + phosphate  (cytosol)
   Genes: NAKBLPNE_01971

245. Acyl-(acyl carrier protein):phosphate acyltransferase (C16:1) (__Ecoli_panGEMs__ACPPAT161)
   hydron + Cis-hexadec-9-enoyl-[acyl-carrier protein] (n-C16:1) + phosphate => Acyl carrier protein + Hexadecanoyl-phosphate (n-C16:1)  (cytosol)
   Genes: NAKBLPNE_03206 and NAKBLPNE_03202

246. Acyl-phosphate:glycerol-3-phosphate acyltransferase (C16:1) (__Ecoli_panGEMs__APG3PAT161)
   sn-glycerol 3-phosphate(2-) + Hexadecanoyl-phosphate (n-C16:1) => 1-hexadec-9-enoyl-sn-glycerol 3-phosphate + hydron + phosphate  (cytosol)
   Genes: NAKBLPNE_01971

247. ISC [4Fe-4S] Reduction (__Ecoli_panGEMs__I4FE4SR)
   FADH2(2-) + 2 hydron + IscU with two bound [2Fe-2S] clusters => FAD + IscU with bound [4Fe-4S] cluster  (cytosol)
   Genes: NAKBLPNE_02592

248. ISC [4Fe-4S] Transfer (__Ecoli_panGEMs__I4FE4ST)
   4 hydron + IscU with bound [4Fe-4S] cluster => tetra-mu3-sulfido-tetrairon(2+) + IscU scaffold protein  (cytosol)
   Genes: NAKBLPNE_02592 and NAKBLPNE_02593

249. Iron-sulfur cluster damage (peroxide, spontaneous) (__Ecoli_panGEMs__FESD1s)
   2 tetra-mu3-sulfido-tetrairon(2+) + hydrogen peroxide + 2 hydron => 2 [3Fe-4S] damaged iron-sulfur cluster + 2 iron(3+) + 2 H2O  (cytosol)
   Genes: none (spontaneous)

250. Iron-sulfur cluster repair (__Ecoli_panGEMs__FESR)
   [3Fe-4S] damaged iron-sulfur cluster + iron(2+) => tetra-mu3-sulfido-tetrairon(2+)  (cytosol)
   Genes: NAKBLPNE_00601

251. Iron-sulfur cluster damage (nitrous oxide, spontaneous) (__Ecoli_panGEMs__FESD2s)
   2 tetra-mu3-sulfido-tetrairon(2+) + 2 hydron + 2 nitric oxide => 2 [3Fe-4S] damaged iron-sulfur cluster + 2 iron(3+) + H2O + dinitrogen oxide  (cytosol)
   Genes: none (spontaneous)

252. ISC [2Fe-2S] regeneration (__Ecoli_panGEMs__I2FE2SR)
   [2Fe-1S] desulfurated iron-sulfur cluster + IscS with bound sulfur + IscU scaffold protein => 4 hydron + IscS sulfur acceptor protein + IscU with bound [2Fe-2S] cluster  (cytosol)
   Genes: NAKBLPNE_02592 and NAKBLPNE_02591

253. ISC [2Fe-2S] Transfer (__Ecoli_panGEMs__I2FE2ST)
   4 hydron + IscU with bound [2Fe-2S] cluster => di-mu-sulfido-diiron(2+) + IscU scaffold protein  (cytosol)
   Genes: NAKBLPNE_02592 and NAKBLPNE_02593

254. ISC [2Fe-2S] Synthesis II (__Ecoli_panGEMs__I2FE2SS2)
   FADH2(2-) + 2 iron(2+) + 2 IscS with bound sulfur + IscU with bound [2Fe-2S] cluster => FAD + 6 hydron + 2 IscS sulfur acceptor protein + IscU with two bound [2Fe-2S] clusters  (cytosol)
   Genes: NAKBLPNE_02591 and NAKBLPNE_02592

255. Aminomethyltransferase (THFAT:2)
   (6S)-5-formyltetrahydrofolate(2-) + hydron => H2O + (6R)-5,10-methenyltetrahydrofolate  (cytosol)
   Genes: NAKBLPNE_02208

256. Acyl-(acyl carrier protein):phosphate acyltransferase (C12:0) (__Ecoli_panGEMs__ACPPAT120)
   Dodecanoyl-ACP (n-C12:0ACP) + hydron + phosphate => Acyl carrier protein + Dodecanoly-phosphate (n-C12:0)  (cytosol)
   Genes: NAKBLPNE_03206 and NAKBLPNE_03202

257. Acyl-phosphate:glycerol-3-phosphate acyltransferase (C12:0) (__Ecoli_panGEMs__APG3PAT120)
   Dodecanoly-phosphate (n-C12:0) + sn-glycerol 3-phosphate(2-) => 1-lauroyl-sn-glycerol 3-phosphate(2-) + hydron + phosphate  (cytosol)
   Genes: NAKBLPNE_01971

258. Acyl-(acyl carrier protein):phosphate acyltransferase (C16:0) (__Ecoli_panGEMs__ACPPAT160)
   hydron + Palmitoyl-ACP (n-C16:0ACP) + phosphate => Acyl carrier protein + Hexadecanoyl-phosphate (n-C16:0)  (cytosol)
   Genes: NAKBLPNE_03206 and NAKBLPNE_03202

259. Acylphosphatase (C16:0) (__Ecoli_panGEMs__APH160)
   H2O + Hexadecanoyl-phosphate (n-C16:0) => 2 hydron + hexadecanoate + phosphate  (cytosol)
   Genes: NAKBLPNE_03094

260. Dihydropteridine reductase (__Ecoli_panGEMs__DHPTDNR)
   6,7-Dihydropteridine + 3 hydron + NADPH(4-) => NADP(3-) + 5,6,7,8-tetrahydropteridine  (cytosol)
   Genes: NAKBLPNE_05056

261. Dihydropteridine reductase (NADH) (__Ecoli_panGEMs__DHPTDNRN)
   6,7-Dihydropteridine + 3 hydron + NADH(2-) => NAD(1-) + 5,6,7,8-tetrahydropteridine  (cytosol)
   Genes: NAKBLPNE_05056

262. Thiazole phosphate synthesis (__Ecoli_panGEMs__THZPSN3)
   ATP(4-) + dehydroglycinate + 1-deoxy-D-xylulose 5-phosphate(2-) + hydron + IscS with bound sulfur + NADPH(4-) => 4-methyl-5-(2-phosphonatooxyethyl)thiazole(2-) + adenosine 5'-monophosphate(2-) + CO2 + 2 H2O + IscS sulfur acceptor protein + NADP(3-) + diphosphate(3-)  (cytosol)
   Genes: NAKBLPNE_05250 and NAKBLPNE_00888 and NAKBLPNE_02591 and NAKBLPNE_00885 and NAKBLPNE_00886

263. Octanoate non-lipoylated apo domain ligase (__Ecoli_panGEMs__OCTNLL)
   ATP(4-) + hydron + octanoate => adenosine 5'-monophosphate(2-) + Octanoate (protein bound) + diphosphate(3-)  (cytosol)
   Genes: NAKBLPNE_00409

264. ATP:L-threonyl,HCO3- adenylyltransferase (__Ecoli_panGEMs__R10463)
   ATP(4-) + hydron + Ecoli_panGEMs__h2co3 + L-threonine zwitterion => Ecoli_panGEMs__C20641 + H2O + diphosphate(3-)  (cytosol)
   Genes: NAKBLPNE_01743

265. L-threonylcarbamoyladenylate:adenine37 in tRNA N6-L-threonylcarbamoyltransferase (__Ecoli_panGEMs__R10648)
   Ecoli_panGEMs__C17324 + Ecoli_panGEMs__C20641 => Ecoli_panGEMs__C20751 + adenosine 5'-monophosphate(2-)  (cytosol)
   Genes: NAKBLPNE_01966

266. 2-acyl-glycerophospho-glycerol acyltransferase (n-C16:0) (__Ecoli_panGEMs__2AGPGAT160)
   2-Acyl-sn-glycero-3-phosphoglycerol (n-C16:0) + ATP(4-) + hexadecanoate => adenosine 5'-monophosphate(2-) + Phosphatidylglycerol (dihexadecanoyl, n-C16:0) + diphosphate(3-)  (cytosol)
   Genes: NAKBLPNE_02275

267. Lysophospholipase L2 (acyltransferase, 2-acyl-glycerophosphoglycerol, n-C16:0) (__Ecoli_panGEMs__LPLIPAL2ATG160)
   2-Acyl-sn-glycero-3-phosphoglycerol (n-C16:0) + Phosphatidylglycerol (dihexadecanoyl, n-C16:0) => Acyl phosphatidylglycerol (n-C16:0) + sn-glycero-3-phosphoglycerol(1-)  (cytosol)
   Genes: NAKBLPNE_01104

268. Lysophospholipase L2 (acyltransferase, 2-acyl-glycerophosphoethanolamine, n-C16:0) (__Ecoli_panGEMs__LPLIPAL2ATE160)
   2-hexadecanoyl-sn-glycero-3-phosphoethanolamine zwitterion + Phosphatidylglycerol (dihexadecanoyl, n-C16:0) => Acyl phosphatidylglycerol (n-C16:0) + glycerophosphatidylethanolamine  (cytosol)
   Genes: NAKBLPNE_01104

269. Acyl-phosphate:glycerol-3-phosphate acyltransferase (C16:0) (__Ecoli_panGEMs__APG3PAT160)
   sn-glycerol 3-phosphate(2-) + Hexadecanoyl-phosphate (n-C16:0) => 1-palmitoyl-sn-glycerol 3-phosphate(2-) + hydron + phosphate  (cytosol)
   Genes: NAKBLPNE_01971

270. Acylphosphatase (C12:0) (__Ecoli_panGEMs__APH120)
   Dodecanoly-phosphate (n-C12:0) + H2O => dodecanoate + 2 hydron + phosphate  (cytosol)
   Genes: NAKBLPNE_03094

271. Acylphosphatase (C16:1) (__Ecoli_panGEMs__APH161)
   H2O + Hexadecanoyl-phosphate (n-C16:1) => 2 hydron + palmitoleate + phosphate  (cytosol)
   Genes: NAKBLPNE_03094

272. 2-acyl-glycerophospho-ethanolamine acyltransferase (n-C16:1) (__Ecoli_panGEMs__2AGPEAT161)
   2-Acyl-sn-glycero-3-phosphoethanolamine (n-C16:1) + ATP(4-) + palmitoleate => adenosine 5'-monophosphate(2-) + Phosphatidylethanolamine (dihexadec-9enoyl, n-C16:1) + diphosphate(3-)  (cytosol)
   Genes: NAKBLPNE_02275

273. 2-acyl-glycerophospho-glycerol acyltransferase (n-C16:1) (__Ecoli_panGEMs__2AGPGAT161)
   2-Acyl-sn-glycero-3-phosphoglycerol (n-C16:1) + ATP(4-) + palmitoleate => adenosine 5'-monophosphate(2-) + Phosphatidylglycerol (dihexadec-9-enoyl, n-C16:1) + diphosphate(3-)  (cytosol)
   Genes: NAKBLPNE_02275

274. Lysophospholipase L2 (acyltransferase, 2-acyl-glycerophosphoglycerol, n-C16:1) (__Ecoli_panGEMs__LPLIPAL2ATG161)
   2-Acyl-sn-glycero-3-phosphoglycerol (n-C16:1) + Phosphatidylglycerol (dihexadec-9-enoyl, n-C16:1) => Acyl phosphatidylglycerol (n-C16:1) + sn-glycero-3-phosphoglycerol(1-)  (cytosol)
   Genes: NAKBLPNE_01104

275. Cyclopropane fatty acid synthase (Phosphatidylglycerol, n-C16:0) (__Ecoli_panGEMs__CFAS160G)
   2 (S)-S-adenosyl-L-methionine + Phosphatidylglycerol (dihexadec-9-enoyl, n-C16:1) => 2 S-adenosyl-L-homocysteine zwitterion + Cyclopropane phosphatidylglycerol (dihexadec-9,10-cyclo-anoyl, n-C16:0 cyclo) + 2 hydron  (cytosol)
   Genes: NAKBLPNE_03999

276. Lysophospholipase L2 (acyltransferase, 2-acyl-glycerophosphoethanolamine, n-C16:1) (__Ecoli_panGEMs__LPLIPAL2ATE161)
   2-Acyl-sn-glycero-3-phosphoethanolamine (n-C16:1) + Phosphatidylglycerol (dihexadec-9-enoyl, n-C16:1) => Acyl phosphatidylglycerol (n-C16:1) + glycerophosphatidylethanolamine  (cytosol)
   Genes: NAKBLPNE_01104

277. Acylphosphatase (C14:1) (__Ecoli_panGEMs__APH141)
   H2O + Tetradecanoyl-phosphate (n-C14:1) => 2 hydron + phosphate + myristoleate  (cytosol)
   Genes: NAKBLPNE_03094

278. 2-acyl-glycerophospho-ethanolamine acyltransferase (n-C14:1) (__Ecoli_panGEMs__2AGPEAT141)
   2-Acyl-sn-glycero-3-phosphoethanolamine (n-C14:1) + ATP(4-) + myristoleate => adenosine 5'-monophosphate(2-) + Phosphatidylethanolamine (ditetradec-7-enoyl, n-C14:1) + diphosphate(3-)  (cytosol)
   Genes: NAKBLPNE_02275

279. 2-acyl-glycerophospho-glycerol acyltransferase (n-C14:1) (__Ecoli_panGEMs__2AGPGAT141)
   2-Acyl-sn-glycero-3-phosphoglycerol (n-C14:1) + ATP(4-) + myristoleate => adenosine 5'-monophosphate(2-) + Phosphatidylglycerol (ditetradec-7-enoyl, n-C14:1) + diphosphate(3-)  (cytosol)
   Genes: NAKBLPNE_02275

280. Lysophospholipase L2 (acyltransferase, 2-acyl-glycerophosphoglycerol, n-C14:1) (__Ecoli_panGEMs__LPLIPAL2ATG141)
   2-Acyl-sn-glycero-3-phosphoglycerol (n-C14:1) + Phosphatidylglycerol (ditetradec-7-enoyl, n-C14:1) => Acyl phosphatidylglycerol (n-C14:1) + sn-glycero-3-phosphoglycerol(1-)  (cytosol)
   Genes: NAKBLPNE_01104

281. Lysophospholipase L2 (acyltransferase, 2-acyl-glycerophosphoethanolamine, n-C14:1) (__Ecoli_panGEMs__LPLIPAL2ATE141)
   2-Acyl-sn-glycero-3-phosphoethanolamine (n-C14:1) + Phosphatidylglycerol (ditetradec-7-enoyl, n-C14:1) => Acyl phosphatidylglycerol (n-C14:1) + glycerophosphatidylethanolamine  (cytosol)
   Genes: NAKBLPNE_01104

282. acetyl-CoA:L-phenylalanine N-acetyltransferase (__Ecoli_panGEMs__R00693)
   acetyl-CoA(4-) + L-phenylalanine zwitterion => Ecoli_panGEMs__C03519 + coenzyme A(4-)  (cytosol)
   Genes: NAKBLPNE_01598

283. Rhamanosyl-N-acetylglucosamyl-undecaprenyl diphosphate O-acetyltransferase (LPS O16 antigen biosynthesis) (__Ecoli_panGEMs__O16AT)
   acetyl-CoA(4-) + Rhamanosyl-N-acetylglucosamyl-undecaprenyl diphosphate => O-acetyl-rhamanosyl-N-acetylglucosamyl-undecaprenyl diphosphate + coenzyme A(4-)  (cytosol)
   Genes: GAP

284. Glucosyltransferase I (LPS O16 antigen biosynthesis) (__Ecoli_panGEMs__O16GLCT1)
   O-acetyl-rhamanosyl-N-acetylglucosamyl-undecaprenyl diphosphate + UDP-alpha-D-glucose(2-) => Glucosyl-O-acetyl-rhamanosyl-N-acetylglucosamyl-undecaprenyl diphosphate + hydron + UDP(3-)  (cytosol)
   Genes: GAP

285. Galactofuranosyltransferase (LPS O16 antigen biosynthesis) (__Ecoli_panGEMs__O16GALFT)
   Glucosyl-O-acetyl-rhamanosyl-N-acetylglucosamyl-undecaprenyl diphosphate + UDP-alpha-D-galactofuranose(2-) => Galactofuranosyl-glucosyl-O-acetyl-rhamanosyl-N-acetylglucosamyl-undecaprenyl diphosphate + hydron + UDP(3-)  (cytosol)
   Genes: GAP

286. Glucosyltransferase II (LPS O16 antigen biosynthesis) (__Ecoli_panGEMs__O16GLCT2)
   Galactofuranosyl-glucosyl-O-acetyl-rhamanosyl-N-acetylglucosamyl-undecaprenyl diphosphate + UDP-alpha-D-glucose(2-) => hydron + O16 antigen undecaprenyl diphosphate + UDP(3-)  (cytosol)

287. Poly-?-1,6-N-acetyl-D-glucosamine synthase (__Ecoli_panGEMs__PUACGAMS)
   Poly-?-1,6-N-acetyl-D-glucosamine + UDP(3-) <=> UDP-N-acetyl-alpha-D-glucosamine(2-)  (cytosol)
   Genes: NAKBLPNE_03138 and NAKBLPNE_03139

288. Acylphosphatase (C14:0) (__Ecoli_panGEMs__APH140)
   H2O + Tetradecanoyl-phosphate (n-C14:0) => 2 hydron + phosphate + tetradecanoate  (cytosol)
   Genes: NAKBLPNE_03094

289. 2-acyl-glycerophospho-ethanolamine acyltransferase (n-C14:0) (__Ecoli_panGEMs__2AGPEAT140)
   PE(0:0/14:0) + ATP(4-) + tetradecanoate => adenosine 5'-monophosphate(2-) + Phosphatidylethanolamine (ditetradecanoyl, n-C14:0) + diphosphate(3-)  (cytosol)
   Genes: NAKBLPNE_02275

290. 2-acyl-glycerophospho-glycerol acyltransferase (n-C14:0) (__Ecoli_panGEMs__2AGPGAT140)
   2-Acyl-sn-glycero-3-phosphoglycerol (n-C14:0) + ATP(4-) + tetradecanoate => adenosine 5'-monophosphate(2-) + Phosphatidylglycerol (ditetradecanoyl, n-C14:0) + diphosphate(3-)  (cytosol)
   Genes: NAKBLPNE_02275

291. Lysophospholipase L2 (acyltransferase, 2-acyl-glycerophosphoglycerol, n-C14:0) (__Ecoli_panGEMs__LPLIPAL2ATG140)
   2-Acyl-sn-glycero-3-phosphoglycerol (n-C14:0) + Phosphatidylglycerol (ditetradecanoyl, n-C14:0) => Acyl phosphatidylglycerol (n-C14:0) + sn-glycero-3-phosphoglycerol(1-)  (cytosol)
   Genes: NAKBLPNE_01104

292. Lysophospholipase L2 (acyltransferase, 2-acyl-glycerophosphoethanolamine, n-C14:0) (__Ecoli_panGEMs__LPLIPAL2ATE140)
   PE(0:0/14:0) + Phosphatidylglycerol (ditetradecanoyl, n-C14:0) => Acyl phosphatidylglycerol (n-C14:0) + glycerophosphatidylethanolamine  (cytosol)
   Genes: NAKBLPNE_01104

293. SUF Cysteine desulfuration (__Ecoli_panGEMs__SCYSDS)
   L-cysteine zwitterion + SufSE sulfur acceptor complex => L-alanine + SufSE with bound sulfur  (cytosol)
   Genes: NAKBLPNE_04021 and NAKBLPNE_04020

294. Ferrichrome reductase (__Ecoli_panGEMs__FECRMR1)
   FADH2(2-) + 2 Ferrichrome => FAD + 2 iron(2+) + 2 Ferrichrome minus Fe(III) + 2 hydron  (cytosol)

295. Aerobactin reductase (__Ecoli_panGEMs__ARBTNR1)
   2 Aerobactin + FADH2(2-) => 2 aerobactinate(3-) + FAD + 2 iron(2+) + 2 hydron  (cytosol)

296. Ferroxamine reductase (__Ecoli_panGEMs__FEOXAMR1)
   FADH2(2-) + 2 Generic ferrioxamine-Fe-III => FAD + 2 iron(2+) + 2 Ferroxamine minus Fe(3) + 2 hydron  (cytosol)
   Genes: NAKBLPNE_00432

297. Fe(III)hydroxamate reductase (__Ecoli_panGEMs__FE3HOXR1)
   FADH2(2-) + 2 Fe(III)hydroxamate => FAD + 2 iron(2+) + 2 Fe(III)hydoxamate, unloaded + 2 hydron  (cytosol)

298. Coprogen(Fe(III)) reductase (__Ecoli_panGEMs__CPGNR1)
   2 Coprogen + FADH2(2-) => 2 Coprogen unloaded (no Fe(III)) + FAD + 2 iron(2+) + 2 hydron  (cytosol)

299. Acyl-CoA dehydrogenase (hexadecanoyl-CoA) (__Ecoli_panGEMs__ACOAD7f)
   FAD + palmitoyl-CoA(4-) <=> FADH2(2-) + (E)-hexadec-2-enoyl-CoA(4-)  (cytosol)
   Genes: NAKBLPNE_00163

300. Acyl-CoA dehydrogenase (octadecanoyl-CoA) (__Ecoli_panGEMs__ACOAD8f)
   FAD + stearoyl-CoA(4-) <=> FADH2(2-) + trans-2-octadecenoyl-CoA(4-)  (cytosol)
   Genes: NAKBLPNE_00163

301. Acyl-CoA dehydrogenase (dodecanoyl-CoA) (__Ecoli_panGEMs__ACOAD5f)
   lauroyl-CoA(4-) + FAD <=> trans-dodec-2-enoyl-CoA(4-) + FADH2(2-)  (cytosol)
   Genes: NAKBLPNE_00163

302. Acyl-CoA dehydrogenase (octanoyl-CoA) (__Ecoli_panGEMs__ACOAD3f)
   FAD + octanoyl-CoA(4-) <=> FADH2(2-) + trans-oct-2-enoyl-CoA(4-)  (cytosol)
   Genes: NAKBLPNE_00163

303. Acyl-CoA dehydrogenase (hexanoyl-CoA) (__Ecoli_panGEMs__ACOAD2f)
   FAD + hexanoyl-CoA(4-) <=> FADH2(2-) + trans-hex-2-enoyl-CoA(4-)  (cytosol)
   Genes: NAKBLPNE_00163

304. Acyl-CoA dehydrogenase (decanoyl-CoA) (__Ecoli_panGEMs__ACOAD4f)
   decanoyl-CoA(4-) + FAD <=> trans-dec-2-enoyl-CoA(4-) + FADH2(2-)  (cytosol)
   Genes: NAKBLPNE_00163

305. Acyl-CoA dehydrogenase (tetradecanoyl-CoA) (__Ecoli_panGEMs__ACOAD6f)
   FAD + myristoyl-CoA(4-) <=> FADH2(2-) + trans-tetradec-2-enoyl-CoA(4-)  (cytosol)
   Genes: NAKBLPNE_00163

306. Acyl-CoA dehydrogenase (butanoyl-CoA) (__Ecoli_panGEMs__ACOAD1fr)
   crotonoyl-CoA(4-) + FADH2(2-) => butyryl-CoA(4-) + FAD  (cytosol)
   Genes: NAKBLPNE_04036

307. Acyl-CoA dehydrogenase (butanoyl-CoA) (__Ecoli_panGEMs__ACOAD1fr:2)
   butyryl-CoA(4-) + FAD => crotonoyl-CoA(4-) + FADH2(2-)  (cytosol)
   Genes: NAKBLPNE_00163

308. Acylphosphatase (C18:0) (__Ecoli_panGEMs__APH180)
   H2O + Octadecanoyl-phosphate (n-C18:0) => 2 hydron + octadecanoate + phosphate  (cytosol)
   Genes: NAKBLPNE_03094

309. 2-acyl-glycerophospho-glycerol acyltransferase (n-C18:0) (__Ecoli_panGEMs__2AGPGAT180)
   2-Acyl-sn-glycero-3-phosphoglycerol (n-C18:0) + ATP(4-) + octadecanoate => adenosine 5'-monophosphate(2-) + Phosphatidylglycerol (dioctadecanoyl, n-C18:0) + diphosphate(3-)  (cytosol)
   Genes: NAKBLPNE_02275

310. Phosphatidylglycerol synthase (n-C14:1) (__Ecoli_panGEMs__PGSA141)
   CDP-1,2-ditetradec-7-enoylglycerol + sn-glycerol 3-phosphate(2-) => cytidine 5'-monophosphate(2-) + hydron + Phosphatidylglycerophosphate (ditetradec-7-enoyl, n-C14:1)  (cytosol)
   Genes: NAKBLPNE_04365

311. Phosphatidylglycerol phosphate phosphatase (n-C14:1) (__Ecoli_panGEMs__PGPP141)
   H2O + Phosphatidylglycerophosphate (ditetradec-7-enoyl, n-C14:1) => Phosphatidylglycerol (ditetradec-7-enoyl, n-C14:1) + phosphate  (cytosol)
   Genes: NAKBLPNE_05255 or NAKBLPNE_03559

312. Phosphatidylserine syntase (n-C14:1) (__Ecoli_panGEMs__PSSA141)
   CDP-1,2-ditetradec-7-enoylglycerol + L-serine => cytidine 5'-monophosphate(2-) + hydron + Phosphatidylserine (ditetradec-7-enoyl, n-C14:1)  (cytosol)
   Genes: NAKBLPNE_02533

313. Phosphatidylserine syntase (n-C18:0) (__Ecoli_panGEMs__PSSA180)
   CDP-1,2-dioctadecanoylglycerol + L-serine => cytidine 5'-monophosphate(2-) + hydron + Phosphatidylserine (dioctadecanoyl, n-C18:0)  (cytosol)
   Genes: NAKBLPNE_02533

314. CDP-Diacylglycerol pyrophostatase (n-C18:0) (__Ecoli_panGEMs__CDAPPA180)
   CDP-1,2-dioctadecanoylglycerol + H2O => cytidine 5'-monophosphate(2-) + 2 hydron + 1,2-dioctadecanoyl-sn-glycerol 3-phosphate  (cytosol)
   Genes: NAKBLPNE_00970

315. Phosphatidate phosphatase (n-C18:0) (__Ecoli_panGEMs__PAPA180)
   H2O + 1,2-dioctadecanoyl-sn-glycerol 3-phosphate => 1,2-dioctadecanoyl-sn-glycerol + phosphate  (cytosol)
   Genes: NAKBLPNE_03559

316. Diacylglycerol kinase (n-C18:0) (__Ecoli_panGEMs__DAGK180)
   1,2-dioctadecanoyl-sn-glycerol + ATP(4-) => ADP(3-) + hydron + 1,2-dioctadecanoyl-sn-glycerol 3-phosphate  (cytosol)
   Genes: NAKBLPNE_00803

317. CDP-Diacylglycerol pyrophostatase (n-C14:0) (__Ecoli_panGEMs__CDAPPA140)
   CDP-1,2-ditetradecanoylglycerol + H2O => cytidine 5'-monophosphate(2-) + 2 hydron + 1,2-dimyrsitoylphosphatidate(2-)  (cytosol)
   Genes: NAKBLPNE_00970

318. Phosphatidylglycerol synthase (n-C14:0) (__Ecoli_panGEMs__PGSA140)
   CDP-1,2-ditetradecanoylglycerol + sn-glycerol 3-phosphate(2-) => cytidine 5'-monophosphate(2-) + hydron + Phosphatidylglycerophosphate (ditetradecanoyl, n-C14:0)  (cytosol)
   Genes: NAKBLPNE_04365

319. Phosphatidylglycerol phosphate phosphatase (n-C14:0) (__Ecoli_panGEMs__PGPP140)
   H2O + Phosphatidylglycerophosphate (ditetradecanoyl, n-C14:0) => Phosphatidylglycerol (ditetradecanoyl, n-C14:0) + phosphate  (cytosol)
   Genes: NAKBLPNE_05255 or NAKBLPNE_03559

320. Lipid A disaccaride synthase (__Ecoli_panGEMs__LPADSS)
   lipid X(2-) + UDP-2,3-bis(3-hydroxytetradecanoyl)glucosamine => hydron + 2,3,2',3'-tetrakis(3-hydroxytetradecanoyl)-alpha-D-glucosaminyl-1,6-beta-D-glucosamine 1-phosphate(2-) + UDP(3-)  (cytosol)
   Genes: NAKBLPNE_00204

321. 3-hydroxyacyl-[acyl-carrier-protein] dehydratase (n-C14:0) (__Ecoli_panGEMs__3HAD140)
   (R)-3-Hydroxytetradecanoyl-[acyl-carrier protein] => H2O + Trans-Tetradec-2-enoyl-[acyl-carrier protein]  (cytosol)
   Genes: NAKBLPNE_03080 or NAKBLPNE_00206

322. Phosphatidylglycerol synthase (n-C18:1) (__Ecoli_panGEMs__PGSA181)
   CDP-1,2-dioctadec-11-enoylglycerol + sn-glycerol 3-phosphate(2-) => cytidine 5'-monophosphate(2-) + hydron + Phosphatidylglycerophosphate (dioctadec-11-enoyl, n-C18:1)  (cytosol)
   Genes: NAKBLPNE_04365

323. Phosphatidylglycerol phosphate phosphatase (n-C18:1) (__Ecoli_panGEMs__PGPP181)
   H2O + Phosphatidylglycerophosphate (dioctadec-11-enoyl, n-C18:1) => Phosphatidylglycerol (dioctadec-11-enoyl, n-C18:1) + phosphate  (cytosol)
   Genes: NAKBLPNE_03559 or NAKBLPNE_05255

324. Lysophospholipase L2 (acyltransferase, 2-acyl-glycerophosphoglycerol, n-C18:1) (__Ecoli_panGEMs__LPLIPAL2ATG181)
   2-Acyl-sn-glycero-3-phosphoglycerol (n-C18:1) + Phosphatidylglycerol (dioctadec-11-enoyl, n-C18:1) => Acyl phosphatidylglycerol (n-C18:1) + sn-glycero-3-phosphoglycerol(1-)  (cytosol)
   Genes: NAKBLPNE_01104

325. Lysophospholipase L2 (acyltransferase, 2-acyl-glycerophosphoethanolamine, n-C18:1) (__Ecoli_panGEMs__LPLIPAL2ATE181)
   2-Acyl-sn-glycero-3-phosphoethanolamine (n-C18:1) + Phosphatidylglycerol (dioctadec-11-enoyl, n-C18:1) => Acyl phosphatidylglycerol (n-C18:1) + glycerophosphatidylethanolamine  (cytosol)
   Genes: NAKBLPNE_01104

326. Cyclopropane fatty acid synthase (Phosphatidylglycerol, n-C18:0) (__Ecoli_panGEMs__CFAS180G)
   2 (S)-S-adenosyl-L-methionine + Phosphatidylglycerol (dioctadec-11-enoyl, n-C18:1) => 2 S-adenosyl-L-homocysteine zwitterion + Cyclopropane phosphatidylglycerol (dioctadec-11,12-cyclo-anoyl, n-C18:0 cyclo) + 2 hydron  (cytosol)
   Genes: NAKBLPNE_03999

327. Phosphatidylserine syntase (n-C18:1) (__Ecoli_panGEMs__PSSA181)
   CDP-1,2-dioctadec-11-enoylglycerol + L-serine => cytidine 5'-monophosphate(2-) + hydron + Phosphatidylserine (dioctadec-11-enoyl, n-C18:1)  (cytosol)
   Genes: NAKBLPNE_02533

328. Ribonucleoside-diphosphate reductase (GDP) (glutaredoxin) (__Ecoli_panGEMs__RNDR2b)
   GDP(3-) + Glutaredoxin (reduced) => dGDP(3-) + Glutaredoxin (oxidized) + H2O  (cytosol)
   Genes: (NAKBLPNE_04778 and NAKBLPNE_02446 and NAKBLPNE_02445) or (NAKBLPNE_02446 and NAKBLPNE_02445 and NAKBLPNE_03175) or (NAKBLPNE_02446 and NAKBLPNE_02445 and NAKBLPNE_03991) or (NAKBLPNE_02446 and NAKBLPNE_02445 and NAKBLPNE_01400)

329. Phosphatidylserine syntase (n-C16:1) (__Ecoli_panGEMs__PSSA161)
   CDP-1,2-dihexadec-9-enoylglycerol + L-serine => cytidine 5'-monophosphate(2-) + hydron + Phosphatidylserine (dihexadec-9-enoyl, n-C16:1)  (cytosol)
   Genes: NAKBLPNE_02533

330. Phosphatidylglycerol synthase (n-C16:1) (__Ecoli_panGEMs__PGSA161)
   CDP-1,2-dihexadec-9-enoylglycerol + sn-glycerol 3-phosphate(2-) => cytidine 5'-monophosphate(2-) + hydron + Phosphatidylglycerophosphate (dihexadec-9-enoyl, n-C16:1)  (cytosol)
   Genes: NAKBLPNE_04365

331. Phosphatidylglycerol phosphate phosphatase (n-C16:1) (__Ecoli_panGEMs__PGPP161)
   H2O + Phosphatidylglycerophosphate (dihexadec-9-enoyl, n-C16:1) => Phosphatidylglycerol (dihexadec-9-enoyl, n-C16:1) + phosphate  (cytosol)
   Genes: NAKBLPNE_05255 or NAKBLPNE_03559

332. FMNH2-dependent monooxygenase (butanesulfonate) (__Ecoli_panGEMs__FDMO4)
   butane-1-sulfonate + FMNH2(2-) + dioxygen => butanal + FMN + H2O + hydron + sulfite  (cytosol)
   Genes: NAKBLPNE_03061

333. Fe(III)hydroxamate reductase (__Ecoli_panGEMs__FE3HOXR2)
   2 Fe(III)hydroxamate + FMNH2(2-) => 2 iron(2+) + 2 Fe(III)hydoxamate, unloaded + FMN + 2 hydron  (cytosol)

334. FMNH2-dependent monooxygenase (sulfoacetate) (__Ecoli_panGEMs__FDMO6)
   FMNH2(2-) + dioxygen + sulfonatoacetate => FMN + glyoxylate + H2O + hydron + sulfite  (cytosol)
   Genes: NAKBLPNE_03061

335. Ferrichrome reductase (__Ecoli_panGEMs__FECRMR2)
   2 Ferrichrome + FMNH2(2-) => 2 iron(2+) + 2 Ferrichrome minus Fe(III) + FMN + 2 hydron  (cytosol)

336. Aerobactin reductase (__Ecoli_panGEMs__ARBTNR2)
   2 Aerobactin + FMNH2(2-) => 2 aerobactinate(3-) + 2 iron(2+) + FMN + 2 hydron  (cytosol)

337. Ferroxamine reductase (__Ecoli_panGEMs__FEOXAMR2)
   2 Generic ferrioxamine-Fe-III + FMNH2(2-) => 2 iron(2+) + 2 Ferroxamine minus Fe(3) + FMN + 2 hydron  (cytosol)
   Genes: NAKBLPNE_00432

338. Fe-enterobactin reduction (Fe(III)-unloading) (__Ecoli_panGEMs__FEENTERR2)
   2 Fe-enterobactin + FMNH2(2-) => 2 enterobactin + 2 iron(2+) + FMN + 2 hydron  (cytosol)

339. FMNH2-dependent monooxygenase (methanesulfonate) (__Ecoli_panGEMs__FDMO2)
   FMNH2(2-) + methanesulfonate + dioxygen => formaldehyde + FMN + H2O + hydron + sulfite  (cytosol)
   Genes: NAKBLPNE_03061

340. Coprogen(Fe(III)) reductase (__Ecoli_panGEMs__CPGNR2)
   2 Coprogen + FMNH2(2-) => 2 Coprogen unloaded (no Fe(III)) + 2 iron(2+) + FMN + 2 hydron  (cytosol)

341. Dihydroneopterin aldolase reversible (__Ecoli_panGEMs__DHNPA2r)
   Dihydroneopterin <=> 2-amino-6-(hydroxymethyl)-7,8-dihydropteridin-4-ol + (Z)-1,2-ethenediol  (cytosol)
   Genes: NAKBLPNE_01972

342. CDP-Diacylglycerol pyrophostatase (n-C12:0) (__Ecoli_panGEMs__CDAPPA120)
   CDP-1,2-didodecanoylglycerol + H2O => cytidine 5'-monophosphate(2-) + 2 hydron + 1,2-didodecanoyl-sn-glycerol 3-phosphate  (cytosol)
   Genes: NAKBLPNE_00970

343. Phosphatidylserine syntase (n-C12:0) (__Ecoli_panGEMs__PSSA120)
   CDP-1,2-didodecanoylglycerol + L-serine => cytidine 5'-monophosphate(2-) + hydron + Phosphatidylserine (didodecanoyl, n-C12:0)  (cytosol)
   Genes: NAKBLPNE_02533

344. Acyl-phosphate:glycerol-3-phosphate acyltransferase (C18:1) (__Ecoli_panGEMs__APG3PAT181)
   sn-glycerol 3-phosphate(2-) + Octadecanoyl-phosphate (n-C18:1) => 1-octadec-11-enoyl-sn-glycerol 3-phosphate + hydron + phosphate  (cytosol)
   Genes: NAKBLPNE_01971

345. Acylphosphatase (C18:1) (__Ecoli_panGEMs__APH181)
   H2O + Octadecanoyl-phosphate (n-C18:1) => 2 hydron + oleate + phosphate  (cytosol)
   Genes: NAKBLPNE_03094

346. 2-acyl-glycerophospho-glycerol acyltransferase (n-C18:1) (__Ecoli_panGEMs__2AGPGAT181)
   2-Acyl-sn-glycero-3-phosphoglycerol (n-C18:1) + ATP(4-) + oleate => adenosine 5'-monophosphate(2-) + Phosphatidylglycerol (dioctadec-11-enoyl, n-C18:1) + diphosphate(3-)  (cytosol)
   Genes: NAKBLPNE_02275

347. 2-acyl-glycerophospho-ethanolamine acyltransferase (n-C18:1) (__Ecoli_panGEMs__2AGPEAT181)
   2-Acyl-sn-glycero-3-phosphoethanolamine (n-C18:1) + ATP(4-) + oleate => adenosine 5'-monophosphate(2-) + Phosphatidylethanolamine (dioctadec-11-enoyl, n-C18:1) + diphosphate(3-)  (cytosol)
   Genes: NAKBLPNE_02275

348. L-methionine-S-oxide reductase (__Ecoli_panGEMs__METSOXR1)
   L-methionine (S)-S-oxide + Reduced thioredoxin => H2O + L-methionine + Oxidized thioredoxin  (cytosol)
   Genes: (NAKBLPNE_02536 and NAKBLPNE_00592) or (NAKBLPNE_01154 and NAKBLPNE_00592) or (NAKBLPNE_01464 and NAKBLPNE_02536) or (NAKBLPNE_01464 and NAKBLPNE_01154)

349. L-methionine-R-sulfoxide reductase (__Ecoli_panGEMs__METSOXR2)
   L-methionine (R)-S-oxide + Reduced thioredoxin => H2O + L-methionine + Oxidized thioredoxin  (cytosol)
   Genes: (NAKBLPNE_02536 and NAKBLPNE_04122) or (NAKBLPNE_01154 and NAKBLPNE_04122) or (NAKBLPNE_04174 and NAKBLPNE_01154) or (NAKBLPNE_04174 and NAKBLPNE_02536)